One subsystem of Path2Models BMID000000140668, a genome-scale metabolic model of Arthrobacter aurescens (strain TC1): 7 reactions and 20 genes.
The model assigns no subsystems; reactions are grouped by the KEGG pathway of their KEGG reaction, so a group may be only a fragment of its pathway. Arrows are two-way because the pipeline did not curate directions.

- H2O + phenylacetaldehyde + NAD(+) <=> 2 H(+) + NADH(2-) + phenylacetate in the intracellular. Phenylacetaldehyde:NAD+ oxidoreductase (EC 1.2.1.39, 1.2.1.5), encoded by AAur_3626 or AAur_pTC10061 or AAur_pTC20096 or MetaCyc_GI59_4601_MONOMER or MetaCyc_GI59_4269_MONOMER or MetaCyc_GI59_3625_MONOMER.
- H(+) + H2O + 2-phenylacetamide <=> H(+) + NH4(+) + phenylacetate in the intracellular. 2-phenylacetamide amidohydrolase (EC 3.5.1.4), encoded by AAur_0853 or AAur_3573 or AAur_pTC20148.
- 2 H2O + phenylacetonitrile <=> NH4(+) + phenylacetate in the intracellular. phenylacetonitrile aminohydrolase (EC 3.5.5.1), encoded by AAur_0337.
- H2O + acrylamide <=> acrylate + NH4(+) in the intracellular. R05551 (EC 3.5.1.4, 3.5.1.49), encoded by AAur_0853 or AAur_3573 or AAur_pTC20148 or MetaCyc_GI59_4463_MONOMER or MetaCyc_GI59_854_MONOMER or MetaCyc_GI59_4653_MONOMER or MetaCyc_GI59_3572_MONOMER.
- H(+) + 2 H2O + acrylonitrile <=> H(+) + acrylate + NH4(+) in the intracellular. Acrylonitrile aminohydrolase (EC 3.5.5.1, 3.5.5.5, 3.5.5.7), no gene assigned.
- H2O + phenylacetonitrile <=> 2-phenylacetamide in the intracellular. 2-phenylacetamide hydro-lyase (nitrile-forming) (EC 4.2.1.84), encoded by AAur_pTC20145 or AAur_pTC20146 or AAur_pTC20147.
- H2O + acrylonitrile <=> acrylamide in the intracellular. acrylamide hydro-lyase (EC 4.2.1.66, 4.2.1.84), encoded by AAur_pTC20145 or AAur_pTC20146 or AAur_pTC20147 or MetaCyc_GI59_4650_MONOMER or MetaCyc_GI59_4651_MONOMER or MetaCyc_GI59_4652_MONOMER.

Subsystem: Styrene degradation